Purine conversions|pyrimidine conversions in an organism or community that the file does not name
Subsystem of TBhypo3219Balanced (celawson87/reverseEcology), a genome-scale metabolic model of an organism or community that the file does not name. It holds 9 reactions and 1 gene.

- ATP + dUDP <-> ADP + dUTP in the cytoplasm. ATP:nucleoside-diphosphate phosphatransferase (EC 2.7.4.6), encoded by kb|g.234901.CDS.244.
- ATP + UDP <-> ADP + UTP in the cytoplasm. ATP:nucleoside-diphosphate phosphatransferase (EC 2.7.4.6), encoded by kb|g.234901.CDS.244.
- ATP + dADP <-> ADP + dATP in the cytoplasm. ATP:nucleoside-diphosphate phosphatransferase (EC 2.7.4.6), encoded by kb|g.234901.CDS.244.
- ATP + CDP <-> ADP + CTP in the cytoplasm. ATP:nucleoside-diphosphate phosphatransferase (EC 2.7.4.6), encoded by kb|g.234901.CDS.244.
- ATP + dCDP <-> ADP + dCTP in the cytoplasm. ATP:nucleoside-diphosphate phosphatransferase (EC 2.7.4.6), encoded by kb|g.234901.CDS.244.
- ATP + IDP <-> ADP + ITP in the cytoplasm. ATP:nucleoside-diphosphate phosphatransferase (EC 2.7.4.6), encoded by kb|g.234901.CDS.244.
- ATP + dTDP <-> ADP + TTP in the cytoplasm. ATP:nucleoside-diphosphate phosphatransferase (EC 2.7.4.6), encoded by kb|g.234901.CDS.244.
- ATP + dGDP <-> ADP + dGTP in the cytoplasm. ATP:nucleoside-diphosphate phosphatransferase (EC 2.7.4.6), encoded by kb|g.234901.CDS.244.
- ATP + GDP <-> ADP + GTP in the cytoplasm. ATP:nucleoside-diphosphate phosphatransferase (EC 2.7.4.6), encoded by kb|g.234901.CDS.244.